AGORA 1.03 Kurthia massiliensis JC30: Tyrosine metabolism
Organism: Kurthia massiliensis JC30
4 reactions and 12 genes.

1. 3, 4-Dihydroxyphenylethyleneglycol:NAD+ Oxidoreductase, EC 1.1.1.1
   3,4-Dihydroxymandelaldehyde + H+ + NADH ⇌ 3,4-Dihydroxyphenylethyleneglycol + NAD+  (cytosol)
   Genes: g.23348.CDS.2784 or g.23348.CDS.1838 or g.23348.CDS.201 or g.23348.CDS.1420 or g.23348.CDS.923 or g.23348.CDS.1822

2. prephenate dehydrogenase, EC 1.3.1.12
   NAD+ + Prephenate → 3-(4-hydroxyphenyl)pyruvate + CO2 + NADH  (cytosol)
   Genes: g.23348.CDS.402

3. Tyrosine Transaminase, EC 2.6.1.1, 2.6.1.5, 2.6.1.57
   2-Oxoglutarate + L-tyrosine ⇌ 3-(4-hydroxyphenyl)pyruvate + L-glutamate(1-)  (cytosol)
   Genes: (g.23348.CDS.1 or g.23348.CDS.1518 or g.23348.CDS.1358 or g.23348.CDS.59) or (g.23348.CDS.296 and g.23348.CDS.296)

4. PrephenateNADP+ oxidoreductase(decarboxylating), EC 1.3.1.13
   NADP+ + Prephenate → 3-(4-hydroxyphenyl)pyruvate + CO2 + NADPH  (cytosol)
   Genes: g.23348.CDS.402

Genes: g.23348.CDS.2784, g.23348.CDS.1838, g.23348.CDS.201, g.23348.CDS.1420, g.23348.CDS.923, g.23348.CDS.1822, g.23348.CDS.402, g.23348.CDS.1, g.23348.CDS.1518, g.23348.CDS.1358, g.23348.CDS.59, g.23348.CDS.296